Arginine and proline metabolism in Lactiplantibacillus plantarum WCFS1
Subsystem of Lactobacillus_SEED_model (SystemsBioinformatics/pub-data), a genome-scale metabolic model of Lactiplantibacillus plantarum WCFS1. It holds 21 reactions and 23 genes.
The model file names no subsystems; reactions are grouped by the subsystem or pathway that their identifiers have in BiGG, VMH, KEGG or MetaCyc, so a group may be only a fragment of its pathway.

1. Creatinine iminohydrolase, EC 3.5.4.1, 3.5.4.21
   H+ + H2O + Creatinine <=> NH3 + N-Methylhydantoin  (cytosol_0)
   Genes: lp_1437
   Note: PROTEIN_ASSOCIATION:lp_1437

2. R07418, EC 1.2.1.-
   H2O + NADP + gamma-glutamyl-gamma-butyraldehyde => 2 H+ + NADPH + gamma-Glutamyl-GABA  (cytosol_0)
   Genes: lp_1346 or lp_2570
   Note: PROTEIN_ASSOCIATION:(lp_1346 or lp_2570)

3. N2 Acetyl L ornithine 2 oxoglutarate aminotransferase, EC 2.6.1.11
   2-Oxoglutarate + N-Acetylornithine <=> L-Glutamate + 2-Acetamido-5-oxopentanoate  (cytosol_0)
   Genes: lp_0531
   Note: PROTEIN_ASSOCIATION:lp_0531

4. ATP L glutamate 5 phosphotransferase, EC 2.7.2.11
   ATP + L-Glutamate <=> ADP + L-Glutamyl 5-phosphate  (cytosol_0)
   Genes: lp_0016
   Note: PROTEIN_ASSOCIATION:lp_0016

5. L glutamate 5 semialdehyde NADP plus 5 oxidoreductase phosphorylating, EC 1.2.1.41
   H+ + L-Glutamyl 5-phosphate + NADPH => Phosphate + NADP + L-Glutamate5-semialdehyde  (cytosol_0)
   Genes: lp_0017
   Note: PROTEIN_ASSOCIATION:lp_0017

6. R03314
   L-Glutamate5-semialdehyde => H+ + H2O + 1-Pyrroline-5-carboxylate  (cytosol_0)
   Genes: unknown gene
   Note: PROTEIN_ASSOCIATION:Unknown

7. L Proline NADP plus 5 oxidoreductase, EC 1.5.1.2
   NADP + L-Proline <=> 2 H+ + NADPH + 1-Pyrroline-5-carboxylate  (cytosol_0)
   Genes: lp_0561
   Note: PROTEIN_ASSOCIATION:lp_0561

8. L Proline NAD plus 5 oxidoreductase, EC 1.5.1.2
   NAD + L-Proline <=> 2 H+ + NADH + 1-Pyrroline-5-carboxylate  (cytosol_0)
   Genes: lp_0561
   Note: PROTEIN_ASSOCIATION:lp_0561

9. acetyl CoA L glutamate N acetyltransferase, EC 2.3.1.1
   Acetyl-CoA + L-Glutamate => H+ + CoA + N-Acetyl-L-glutamate  (cytosol_0)
   Genes: lp_0529
   Note: PROTEIN_ASSOCIATION:lp_0529

10. N2 Acetyl L ornithine L glutamate N acetyltransferase, EC 2.3.1.35
   L-Glutamate + N-Acetylornithine <=> N-Acetyl-L-glutamate + Ornithine  (cytosol_0)
   Genes: lp_0529
   Note: PROTEIN_ASSOCIATION:lp_0529

11. L ornithine carboxy lyase putrescine forming, EC 4.1.1.17
   H+ + Ornithine => CO2 + Putrescine  (cytosol_0)
   Genes: lp_1713
   Note: PROTEIN_ASSOCIATION:lp_1713

12. N2 Acetyl L ornithine amidohydrolase, EC 3.5.1.14, 3.5.1.16
   H2O + N-Acetylornithine <=> Ornithine + Acetate  (cytosol_0)
   Genes: lp_1923 or lp_2855
   Note: PROTEIN_ASSOCIATION:(lp_1923 or lp_2855)

13. L Arginine 4 aminobutanoate amidinotransferase, EC 2.1.4.1
   L-Arginine + GABA <=> Ornithine + 4-Guanidinobutanoate  (cytosol_0)
   Genes: lp_2600 or lp_3539 or lp_3617
   Note: PROTEIN_ASSOCIATION:(lp_2600 or lp_3539 or lp_3617)

14. Carbamoyl phosphate L ornithine carbamoyltransferase, EC 2.1.3.3
   Ornithine + Carbamoylphosphate => H+ + Phosphate + Citrulline  (cytosol_0)
   Genes: lp_0532
   Note: PROTEIN_ASSOCIATION:lp_0532

15. ATP N acetyl L glutamate 5 phosphotransferase, EC 2.7.2.8
   ATP + N-Acetyl-L-glutamate <=> ADP + n-acetylglutamyl-phosphate  (cytosol_0)
   Genes: lp_0530 or lp_0530
   Note: PROTEIN_ASSOCIATION:(lp_0530 or lp_0530)

16. N acetyl L glutamate 5 semialdehyde NADP plus 5 oxidoreductase phosphrylating, EC 1.2.1.38
   H+ + NADPH + n-acetylglutamyl-phosphate => Phosphate + NADP + 2-Acetamido-5-oxopentanoate  (cytosol_0)
   Genes: lp_0528 or lp_0487
   Note: PROTEIN_ASSOCIATION:(lp_0528 or lp_0487)

17. 4 Guanidinobutanamide amidohydrolase, EC 3.5.1.4
   H2O + 4-Guanidinobutanamide => NH3 + 4-Guanidinobutanoate  (cytosol_0)
   Genes: lp_0433
   Note: PROTEIN_ASSOCIATION:lp_0433

18. carbamoyl phosphate N2 acetyl L ornithine carbamoyltransferase, EC 2.1.3.9
   N-Acetylornithine + Carbamoylphosphate => H+ + Phosphate + N-Acetyl-L-citrulline  (cytosol_0)
   Genes: lp_3135 or lp_1083 or lp_3538
   Note: PROTEIN_ASSOCIATION:(lp_3135 or lp_1083 or lp_3538)

19. 4 Aminobutyraldehyde NAD plus oxidoreductase, EC 1.2.1.3
   H2O + NADP + 4-Aminobutanal => 2 H+ + NADPH + GABA  (cytosol_0)
   Genes: lp_0047
   Note: PROTEIN_ASSOCIATION:lp_0047

20. 4 aminobutanal NAD plus 1 oxidoreductase, EC 1.2.1.-, 1.2.1.19, 1.2.1.3
   H2O + NAD + 4-Aminobutanal => 2 H+ + NADH + GABA  (cytosol_0)
   Genes: lp_0047 or (lp_1346 or lp_2570)
   Note: PROTEIN_ASSOCIATION:(lp_0047 or (lp_1346 or lp_2570))

21. R07417, EC 1.2.1.-
   H2O + NAD + gamma-glutamyl-gamma-butyraldehyde => 2 H+ + NADH + gamma-Glutamyl-GABA  (cytosol_0)
   Genes: lp_1346 or lp_2570
   Note: PROTEIN_ASSOCIATION:(lp_1346 or lp_2570)

Genes: lp_0016, lp_0529, lp_1437, lp_1713, lp_1346, lp_2570, lp_0531, lp_0433, lp_0530, lp_0561, lp_3135, lp_1083, lp_3538, lp_1923, lp_2855, lp_2600, lp_3539, lp_3617, lp_0047, lp_0017, lp_0528, lp_0487, lp_0532